Gut microbiome atlas model msp_0026: Histidine metabolism
Organism: Paraprevotella clara (metagenomic species pangenome msp_0026)
12 reactions.
The model file names no subsystems; reactions are grouped by the subsystem or pathway that their identifiers have in BiGG, VMH, KEGG or MetaCyc, so a group may be only a fragment of its pathway.

1. 1-(5-Phospho-D-ribosyl)-ATP:pyrophosphate phosphoribosyl-transferase (rxn00789), EC 2.4.2.17
   ATP + PRPP => PPi + Phosphoribosyl-ATP  (cytosol)

2. Phosphoribosyl-ATP pyrophosphohydrolase (rxn02834), EC 3.6.1.31
   H2O + Phosphoribosyl-ATP => PPi + Phosphoribosyl-AMP  (cytosol)

3. 1-(5-phospho-D-ribosyl)-AMP 1,6-hydrolase (rxn02835), EC 3.5.4.19
   H2O + Phosphoribosyl-AMP <=> phosphoribosylformiminoaicar-phosphate  (cytosol)

4. N-(5'-Phospho-D-ribosylformimino)-5-amino-1- (rxn03175), EC 5.3.1.16
   phosphoribosylformiminoaicar-phosphate <=> phosphoribulosylformimino-AICAR-phosphate  (cytosol)

5. Imidazole-glycerol-3-phosphate synthase (rxn03135), EC 2.4.2.-, 4.1.3.-, 4.3.2.10
   L-Glutamine + phosphoribulosylformimino-AICAR-phosphate => L-Glutamate + H+ + D-erythro-imidazol-glycerol-phosphate + AICAR  (cytosol)

6. 5-Amino-2-oxopentanoate:2-oxoglutarate aminotransferase (rxn02320), EC 2.6.1.9
   2-Oxoglutarate + L-histidinol-phosphate <=> L-Glutamate + imidazole acetol-phosphate  (cytosol)

7. D-erythro-1-(Imidazol-4-yl)glycerol 3-phosphate hydro-lyase (rxn02473), EC 4.2.1.19
   D-erythro-imidazol-glycerol-phosphate => H2O + imidazole acetol-phosphate  (cytosol)

8. Nalpha-(beta-alanyl)-L-histidine hydrolase (rxn00865), EC 3.4.13.3, 3.4.13.20
   H2O + Carnosine <=> beta-Alanine + L-Histidine  (cytosol)

9. beta-Alanyl-N(pai)-methyl-L-histidine hydrolase (rxn02353), EC 3.4.13.5, 3.4.13.20
   H2O + Anserine <=> beta-Alanine + 1-Methylhistidine  (cytosol)

10. 4-imidazolone-5-propanoate amidohydrolase (rxn01642), EC 3.5.2.7
   H2O + 4-Imidazolone-5-propanoate => N-Formimino-L-glutamate  (cytosol)

11. L-Histidinol-phosphate phosphohydrolase (rxn02160), EC 3.1.3.15
   H2O + L-histidinol-phosphate => Phosphate + H+ + L-Histidinol  (cytosol)

12. Imidazole acetaldehyde:NAD+ oxidoreductase (rxn02853), EC 1.2.1.3
   H2O + NAD + Imidazole acetaldehyde => NADH + 2 H+ + 4-Imidazoleacetate  (cytosol)